Fructose and mannose metabolism in an organism or community that the file does not name
Subsystem of P2_A11 (Mvgnu/glyclact), a genome-scale metabolic model of an organism or community that the file does not name. It holds 8 reactions and 3 genes.
The model file names no subsystems; reactions are grouped by the subsystem or pathway that their identifiers have in BiGG, VMH, KEGG or MetaCyc, so a group may be only a fragment of its pathway.

- ATP + D-Galactose -> ADP + D-Galactose 6-phosphate + H+ in the cytosol. A6PAG, no gene assigned.
- ATP + Beta D-Galactose -> ADP + D-Galactose 6-phosphate + H+ in the cytosol. A6PAG2, no gene assigned.
- CTP + D-Fructose 6-phosphate -> CDP + D-Fructose 1,6-bisphosphate + H+ in the cytosol. CD6P, encoded by BBACCPMK_02777.
- Alpha D-glucose -> D-Fructose in the cytosol. DGAK, encoded by BBACCPMK_00650.
- D-Fructose 1-phosphate <-> Dihydroxyacetone phosphate + D-Glyceraldehyde in the cytosol. D Fructose 1 phosphate D glyceraldehyde 3 phosphate lyase (EC 4.1.2.13), encoded by BBACCPMK_02774.
- D-Fructose 6-phosphate + ITP -> D-Fructose 1,6-bisphosphate + H+ + IDP in the cytosol. ID6P, encoded by BBACCPMK_02777.
- NAD+ + D-Sorbitol -> D-Fructose + H+ + NADH in the cytosol. D sorbitol dehydrogenase  D fructose producing (EC 1.1.1.14, 1.1.1.15), no gene assigned.
- D-Fructose 6-phosphate + UTP -> D-Fructose 1,6-bisphosphate + H+ + UDP in the cytosol. UTP:D-fructose-6-phosphate 1-phosphotransferase EC:2.7.1.11, encoded by BBACCPMK_02777.

Genes: BBACCPMK_02777, BBACCPMK_00650, BBACCPMK_02774